Valine, leucine, and isoleucine metabolism in Methanosarcina acetivorans C2A
Subsystem of Result_M_acetivorans_iMB745 (ankueken/SCC), a genome-scale metabolic model of Methanosarcina acetivorans C2A. It holds 13 reactions and 16 genes.
The model file names no subsystems; reactions are grouped by the subsystem or pathway that their identifiers have in BiGG, VMH, KEGG or MetaCyc, so a group may be only a fragment of its pathway.

reaction | equation | compartment | EC | gene rule | PMID
Acetolactate synthase | H+ + 2 Pyruvate → alac-S + CO2 | cytosol | 2.2.1.6 | (MA_RS07040 or MA_RS10205 or MA_RS19755) and (ilvN or MA_RS20105) | -
Ketol-acid reductoisomerase (2,3-dihydroxy-3-methylbutanoate) | (R)-2,3-Dihydroxy-3-methylbutanoate + NADP+ ⇌ alac-S + H+ + NADPH | cytosol | 1.1.1.383, 1.1.1.86 | ilvC | -
Dihydroxy-acid dehydratase (2,3-dihydroxy-3-methylbutanoate) | (R)-2,3-Dihydroxy-3-methylbutanoate → 3-Methyl-2-oxobutanoate + H2O | cytosol | 4.2.1.9 | ilvD or ilvD | -
2-isopropylmalate synthase | 3-Methyl-2-oxobutanoate + Acetyl-CoA + H2O → 3-Carboxy-3-hydroxy-4-methylpentanoate + CoA + H+ | cytosol | 2.3.3.13 | MA_RS24085 | -
2-isopropylmalate hydratase | 2-Isopropylmaleate + H2O ⇌ 3-Carboxy-3-hydroxy-4-methylpentanoate | cytosol | 4.2.1.33 | (MA_RS01085 or hacB) and (MA_RS07220 or MA_RS03385 or MA_RS23075) | -
Valine transaminase | 2-Oxoglutarate + val-L ⇌ 3-Methyl-2-oxobutanoate + glu-L | cytosol | 2.6.1.42, 2.6.1.6 | ilvE | -
Isoleucine transaminase | 2-Oxoglutarate + ile-L ⇌ (S)-3-Methyl-2-oxopentanoate + glu-L | cytosol | 2.6.1.42 | ilvE | -
Leucine transaminase | 2-Oxoglutarate + leu-L ⇌ 4-Methyl-2-oxopentanoate + glu-L | cytosol | 2.6.1.42, 2.6.1.6, 2.6.1.67 | ilvE | -
3-isopropylmalate dehydrogenase | 3-Carboxy-2-hydroxy-4-methylpentanoate + NAD+ ⇌ 3-Carboxy-4-methyl-2-oxopentanoate + H+ + NADH | cytosol | 1.1.1.85 | MA_RS01080 or MA_RS19530 | -
2-Oxo-4-methyl-3-carboxypentanoate decarboxylation | 3-Carboxy-4-methyl-2-oxopentanoate + H+ → 4-Methyl-2-oxopentanoate + CO2 | cytosol | 1.1.1.85 | - | -
3-isopropylmalate dehydratase | 3-Carboxy-2-hydroxy-4-methylpentanoate ⇌ 2-Isopropylmaleate + H2O | cytosol | 4.2.1.33 | (MA_RS01085 or hacB) and (MA_RS07220 or MA_RS03385 or MA_RS23075) | -
Ketol-acid reductoisomerase (2-Acetolactate) | (S)-2-Aceto-2-hydroxybutanoate + H+ + NADPH ⇌ (R)-2,3-Dihydroxy-3-methylpentanoate + NADP+ | cytosol | 1.1.1.86 | ilvC | -
Dihydroxy-acid dehydratase (2,3-dihydroxy-3-methylpentanoate) | (R)-2,3-Dihydroxy-3-methylpentanoate → (S)-3-Methyl-2-oxopentanoate + H2O | cytosol | 4.2.1.9 | ilvD or ilvD | -

Genes: MA_RS07040, MA_RS10205, MA_RS19755, ilvN, MA_RS20105, ilvD, ilvE, MA_RS01080, MA_RS19530, MA_RS01085, hacB, MA_RS07220, MA_RS03385, MA_RS23075, MA_RS24085, ilvC